Organism: Homo sapiens
Category: Metabolite Pathway / Metabolic

Description:
A triglyceride (TG, triacylglycerol, TAG, or triacylglyceride) is an ester derived from glycerol and three fatty acids. Triglycerides are the main constituents of body fat in humans and other animals, as well as vegetable fat. They are also present in the blood to enable the bidirectional transference of adipose fat and blood glucose from the liver, and are a major component of human skin oils. (Wikipedia) De novo biosynthesis of triglycerides is also known as the phosphatidic acid pathway, and it is mainly associated with the liver and adipose tissue. All membrane-localized enzymes are coloured dark green in the image. First, dihydroxyacetone phosphate (or glycerone phosphate) from glycolysis is used by the cytosolic enzyme glycerol-3-phosphate dehydrogenase [NAD(+)] to synthesize sn-glycerol 3-phosphate. Second, the mitochondrial outer membrane enzyme glycerol-3-phosphate acyltransferase esterifies an acyl-group to the sn-1 position of sn-glycerol 3-phosphate to form 1-acyl-sn-glycerol 3-phosphate (lysophosphatidic acid or LPA). The next three steps are localized to the endoplasmic reticulum membrane. The enzyme 1-acyl-sn-glycerol-3-phosphate acyltransferase converts LPA into phosphatidic acid (1,2-diacyl-sn-glycerol 3-phosphate) by esterifying an acyl-group to the sn-2 position of the glycerol backbone. Next, magnesium-dependent phosphatidate phosphatase catalyzes the conversion of phosphatidic acid into diacylglycerol. Last, the enzyme diacylglycerol O-acyltransferase synthesizes triacylglycerol from diacylglycerol and a fatty acyl-CoA.

Proteins:
Glycerol-3-phosphate acyltransferase 1, mitochondrial (GPAM, Q9HCL2); Glycerol-3-phosphate dehydrogenase [NAD(+)], cytoplasmic (GPD1, P21695); 1-acyl-sn-glycerol-3-phosphate acyltransferase alpha (AGPAT1, Q99943); Diacylglycerol O-acyltransferase 1 (DGAT1, O75907); Phosphatidate phosphatase LPIN1 (LPIN1, Q14693)

Metabolites:
Coenzyme A; DG(15:0/18:0/0:0); Dihydroxyacetone phosphate; Erucoyl-CoA; Glycerol 3-phosphate; Hydrogen Ion; LPA(15:0/0:0); NAD; NADH; PA(15:0/18:0); Pentadecanoyl-CoA; Phosphate; Stearoyl-CoA; TG(15:0/18:0/22:1(13Z)); Water

Steps:
1. NADH + Dihydroxyacetone phosphate + Hydrogen Ion => NAD + Glycerol 3-phosphate; enzyme: Glycerol-3-phosphate dehydrogenase [NAD(+)], cytoplasmic (GPD1)
2. Pentadecanoyl-CoA + Glycerol 3-phosphate => Coenzyme A + LPA(15:0/0:0); enzyme: Glycerol-3-phosphate acyltransferase 1, mitochondrial (GPAM)
3. Stearoyl-CoA + LPA(15:0/0:0) => Coenzyme A + PA(15:0/18:0); enzyme: 1-acyl-sn-glycerol-3-phosphate acyltransferase alpha (AGPAT1)
4. PA(15:0/18:0) + Water => DG(15:0/18:0/0:0) + Phosphate; enzyme: Phosphatidate phosphatase LPIN1 (LPIN1)
5. DG(15:0/18:0/0:0) + Erucoyl-CoA => Coenzyme A + TG(15:0/18:0/22:1(13Z)); enzyme: Diacylglycerol O-acyltransferase 1 (DGAT1)

Linked pathways:
Glycolysis via Dihydroxyacetone phosphate

References:
PMID 18238778, PMID 21873652, PMID 16214399, PMID 8944226, PMID 24549054, PMID 7772607, PMID 14702039, PMID 17974005

Pathway: De Novo Triacylglycerol Biosynthesis TG(15:0/18:0/22:1(13Z)) (SMP0017012, PW017887)